1232428.0 (lanl/friendlyNets): Ubiquinone and other terpenoid-quinone biosynthesis
Organism: Megasphaera massiliensis
11 reactions and 14 genes.
The model file names no subsystems; reactions are grouped by the subsystem or pathway that their identifiers have in BiGG, VMH, KEGG or MetaCyc, so a group may be only a fragment of its pathway.

1. L-Tyrosine:2-oxoglutarate aminotransferase (rxn00527_c0), EC 2.6.1.1, 2.6.1.5, 2.6.1.57
   2-Oxoglutarate + L-Tyrosine <-> L-Glutamate + p-hydroxyphenylpyruvate  (cytosol)
   Genes: UBS53056.1 or UBS52732.1 or UBS53298.1 or UBS54418.1 or UBS53056.1 or UBS52732.1 or UBS53298.1 or UBS54418.1 or UBS53056.1 or UBS54177.1 or UBS52802.1 or UBS52510.1 or UBS52732.1 or UBS53625.1 or UBS52884.1 or UBS54418.1 or UBS53063.1 or UBS53624.1 or UBS53298.1 or UBS54516.1 or UBS53653.1 or UBS53137.1

2. chorismate pyruvate-lyase (4-hydroxybenzoate-forming) (rxn00966_c0), EC 4.1.3.40
   Chorismate -> 4-Hydroxybenzoate + Pyruvate  (cytosol)

3. all-trans-octaprenyl-diphosphate:4-hydroxybenzoate 3-octaprenyltransferase (rxn03893_c0), EC 2.5.1.-, 2.5.1.39
   4-Hydroxybenzoate + Farnesylfarnesylgeraniol -> 3-Octaprenyl-4-hydroxybenzoate + PPi + H+  (cytosol)

4. Chorismate hydroxymutase (rxn01258_c0), EC 5.4.4.2, 5.4.99.6
   Chorismate -> Isochorismate  (cytosol)

5. 2-succinyl-5-enolpyruvyl-6-hydroxy-3-cyclohexene-1-carboxylate synthase (rxn11702_c0), EC 2.2.1.9
   Isochorismate + 2-Oxoglutarate + H+ -> CO2 + 2-Succinyl-5-enolpyruvyl-6-hydroxy-3-cyclohexene-1-carboxylate  (cytosol)

6. 2-succinyl-6-hydroxy-2,4-cyclohexadiene-1-carboxylate synthase (rxn11703_c0), EC 4.2.99.20
   2-Succinyl-5-enolpyruvyl-6-hydroxy-3-cyclohexene-1-carboxylate -> SHCHC + Pyruvate  (cytosol)

7. (1R,6R)-6-hydroxy-2-succinylcyclohexa-2,4-diene-1-carboxylate hydrolyase (2-succinylbenzoate-forming) (rxn02832_c0), EC 4.2.1.113
   SHCHC -> H2O + Succinylbenzoate  (cytosol)

8. O-Succinylbenzoate:CoA ligase (AMP-forming) (rxn02831_c0), EC 6.2.1.26
   Succinylbenzoate + ATP + CoA -> PPi + AMP + H+ + Succinylbenzoyl-CoA  (cytosol)

9. rxn03396 (rxn03396_c0), EC 1.14.13.-
   2-Octaprenyl-6-methoxyphenol + NADPH + O2 -> H2O + NADP + H+ + 2-Octaprenyl-6-methoxy-1,4-benzoquinone  (cytosol)

10. rxn03397_c0, EC 2.1.1.201
   2-Octaprenyl-6-methoxy-1,4-benzoquinone + S-Adenosyl-L-methionine -> 2-Octaprenyl-3-methyl-6-methoxy-1,4-benzoquinone + S-Adenosyl-homocysteine + H+  (cytosol)

11. 2-Octaprenyl-3-methyl-6-methoxy-1,4-benzoquinone ,NADPH2:oxygen oxidoreductase (rxn04139_c0), EC 1.14.13.-
   NADPH + O2 + H+ + 2-Octaprenyl-3-methyl-6-methoxy-1,4-benzoquinone -> 2-Octaprenyl-3-methyl-5-hydroxy-6-methoxy-1,4-benzoquinone + H2O + NADP  (cytosol)